L-methionine degradation III in Roseicyclus elongatus
Subsystem of Roseibacterium-elongatum (paromita98/RECONSTRUCTION-OF-GENOME-SCALE-METABOLIC-MODEL), a genome-scale metabolic model of Roseicyclus elongatus. It holds 18 reactions and 2 genes.

- H+ + Pyruvate + TPP => CO2 + 2-Hydroxyethyl-ThPP in the cytosol. pyruvate:thiamin diphosphate acetaldehydetransferase (decarboxylating) (EC 2.2.1.6, 4.1.3.18), encoded by NZ_CP004372_1_2994603_2996321.
- NAD + Ethanol <=> H+ + NADH + Acetaldehyde in the cytosol. Ethanol:NAD+ oxidoreductase (EC 1.1.1.1), no gene assigned.
- NAD + Glycerol <=> H+ + NADH + D-Glyceraldehyde in the cytosol. Glycerol:NAD+ oxidoreductase (EC 1.1.1.1), no gene assigned.
- NAD + Retinol <=> H+ + NADH + Retinal in the cytosol. Retinol:NAD+ oxidoreductase (EC 1.1.1.105), encoded by NZ_CP004372_1_1499462_1498662.
- H+ + NADH + Propanal <=> NAD + Optal in the cytosol. Propane-1,3-diol:NAD+ 1-oxidoreductase (EC 1.1.1.1), no gene assigned.
- NAD + 2-phenylethanol <=> H+ + NADH + alpha-Tolualdehyde in the cytosol. Phenylethylalcohol:NAD+ oxidoreductase (EC 1.1.1.1), no gene assigned.
- NAD + Tyrosol <=> H+ + NADH + 4-Hydroxyphenylacetaldehyde in the cytosol. 4-Hydroxyphenylethanol:NAD+ oxidoreductase (EC 1.1.1.1), no gene assigned.
- NAD + 5beta-Cholestane-3alpha,7alpha,26-triol <=> H+ + NADH + 3alpha,7alpha-Dihydroxy-5beta-cholestan-26-al in the cytosol. rxn03282 (EC 1.1.1.1), no gene assigned.
- NAD + 3,4-Dihydroxyphenylethyleneglycol <=> H+ + NADH + 3,4-Dihydroxymandelaldehyde in the cytosol. 3,4-Dihydroxyphenylethyleneglycol:NAD+ oxidoreductase (EC 1.1.1.1), no gene assigned.
- NAD + Isoamyl alcohol <=> H+ + NADH + 3-Methylbutanal in the cytosol. 3-Methylbutanol:NAD(P) oxidoreductase (EC 1.1.1.1), no gene assigned.
- NAD + 1-Naphthalenemethanol <=> H+ + NADH + 1-Naphthaldehyde in the cytosol. 1-hydroxymethylnaphthalene:NAD+ oxidoreductase (EC 1.1.1.1), no gene assigned.
- NAD + (2-Naphthyl)methanol <=> H+ + NADH + 2-Naphthaldehyde in the cytosol. (2-naphthyl)methanol:NAD+ oxidoreductase (EC 1.1.1.1), no gene assigned.
- H+ + NADH + Chloral hydrate => H2O + NAD + Trichloroethanol in the cytosol. Trichloroethanol:NAD+ oxidoreductase (EC 1.1.1.1), no gene assigned.
- H+ + NADH + Aldophosphamide <=> NAD + Alcophosphamide in the cytosol. alcophosphamide:NAD+ oxidoreductase (EC 1.1.1.1), no gene assigned.
- NAD + 2-Phenyl-1,3-propanediol monocarbamate <=> H+ + NADH + 3-Carbamoyl-2-phenylpropionaldehyde in the cytosol. 2-phenyl-1,3-propanediol monocarbamate:NAD+ oxidoreductase (EC 1.1.1.1), no gene assigned.
- NAD + 4-Hydroxy-5-phenyltetrahydro-1,3-oxazin-2-one <=> H+ + NADH + 5-Phenyl-1,3-oxazinane-2,4-dione in the cytosol. 4-hydroxy-5-phenyltetrahydro-1,3-oxazin-2-one:NAD+ oxidoreductase (EC 1.1.1.1), no gene assigned.
- NAD + trans-3-Chloro-2-propene-1-ol <=> H+ + NADH + 3-Chloroallyl aldehyde in the cytosol. trans-3-Chloro-2-propene-1-ol:NAD+ oxidoreductase (EC 1.1.1.1), no gene assigned.
- NAD + cis-3-Chloro-2-propene-1-ol <=> H+ + NADH + cis-3-Chloroallyl aldehyde in the cytosol. cis-3-Chloro-2-propene-1-ol:NAD+ oxidoreductase (EC 1.1.1.1), no gene assigned.